Tryptophan metabolism in Amphibacillus xylanus (strain ATCC 51415 / DSM 6626 / JCM 7361 / LMG 17667 / NBRC 15112 / Ep01)
Subsystem of Path2Models BMID000000142278, a genome-scale metabolic model of Amphibacillus xylanus (strain ATCC 51415 / DSM 6626 / JCM 7361 / LMG 17667 / NBRC 15112 / Ep01). It holds 2 reactions and 2 genes.
The model assigns no subsystems; reactions are grouped by the KEGG pathway of their KEGG reaction, so a group may be only a fragment of its pathway. Arrows are two-way because the pipeline did not curate directions.

1. Acetyl-CoA:acetyl-CoA C-acetyltransferase (MNXR341_i), EC 2.3.1.16, 2.3.1.9
   CoA + acetoacetyl-CoA(4-) ⇌ 2 acetyl-CoA(4-)  (intracellular)
   Genes: AXY_13160

2. Indole-3-acetamide amidohydrolase (MNXR55042_i), EC 3.5.1.4
   H2O + indole-3-acetamide ⇌ NH4(+) + indole-3-acetate  (intracellular)
   Genes: AXY_19810

Genes: AXY_13160, AXY_19810